Metabolic pathways - Clostridium ljungdahlii (part 6 of 6)
KEGG pathway clj01100
Organism: Clostridium ljungdahlii (Prokaryotes > Bacteria > Clostridia > Clostridium)
Genes are placed on KEGG's reference pathway by orthology. The organism may not use every step.

## Further reactions
- S-(Hydroxymethyl)glutathione <=> S-Formylglutathione. S-(Hydroxymethyl)glutathione + NAD+ <=> S-Formylglutathione + NADH + H+ (R06983, EC 1.1.1.284). Catalysed by S-(hydroxymethyl)glutathione dehydrogenase / alcohol dehydrogenase: CLJU_c19540.
- Trimethylamine <=> Betaine. Acetyl phosphate + Trimethylamine + Thioredoxin disulfide + H2O <=> Betaine + Orthophosphate + Thioredoxin (R07228, EC 1.21.4.4). Catalysed by glycine/sarcosine/betaine reductase complex component A: CLJU_c27310, CLJU_c27790; glycine/sarcosine/betaine reductase complex component C subunit alpha: CLJU_c27290, CLJU_c27770; glycine/sarcosine/betaine reductase complex component C subunit beta: CLJU_c27300, CLJU_c27780; betaine reductase complex component B subunit alpha: CLJU_c27360, CLJU_c27840; betaine reductase complex component B subunit beta: CLJU_c27350, CLJU_c27830.
- Molybdoenzyme molybdenum cofactor <=> Guanylyl molybdenum cofactor. Molybdoenzyme molybdenum cofactor + GTP <=> Guanylyl molybdenum cofactor + Diphosphate (R11581, EC 2.7.7.77). Catalysed by molybdenum cofactor guanylyltransferase: CLJU_c21410.
- Molybdoenzyme molybdenum cofactor <=> Cytidylyl molybdenum cofactor. Molybdoenzyme molybdenum cofactor + CTP <=> Cytidylyl molybdenum cofactor + Diphosphate (R11582, EC 2.7.7.76). Catalysed by molybdenum cofactor cytidylyltransferase: CLJU_c23990.
- 5-Oxoproline <=> L-Glutamate. ATP + 5-Oxoproline + 2 H2O <=> ADP + Orthophosphate + L-Glutamate (R00251, EC 3.5.2.9). Catalysed by 5-oxoprolinase (ATP-hydrolysing) subunit A: CLJU_c20510; 5-oxoprolinase (ATP-hydrolysing) subunit C: CLJU_c20490.
- Propanoate <=> Propanoyl phosphate. ATP + Propanoate <=> ADP + Propanoyl phosphate (R01353, EC 2.7.2.1). Catalysed by acetate kinase: ackA.
- D-Tagatose 6-phosphate <=> D-Tagatose 1,6-bisphosphate. D-Tagatose 6-phosphate + ATP <=> D-Tagatose 1,6-bisphosphate + ADP (R03236, EC 2.7.1.11). Catalysed by 6-phosphofructokinase 1: pfk, pfk1.
- D-Tagatose 6-phosphate <=> D-Tagatose 1,6-bisphosphate. CTP + D-Tagatose 6-phosphate <=> CDP + D-Tagatose 1,6-bisphosphate (R03237, EC 2.7.1.11). Catalysed by 6-phosphofructokinase 1: pfk, pfk1.
- D-Tagatose 6-phosphate <=> D-Tagatose 1,6-bisphosphate. UTP + D-Tagatose 6-phosphate <=> UDP + D-Tagatose 1,6-bisphosphate (R03238, EC 2.7.1.11). Catalysed by 6-phosphofructokinase 1: pfk, pfk1.
- D-Tagatose 6-phosphate <=> D-Tagatose 1,6-bisphosphate. ITP + D-Tagatose 6-phosphate <=> IDP + D-Tagatose 1,6-bisphosphate (R03239, EC 2.7.1.11). Catalysed by 6-phosphofructokinase 1: pfk, pfk1.
- Glycerone <=> Glycerol. Glycerol + NAD+ <=> Glycerone + NADH + H+ (R01034, EC 1.1.1.6). Catalysed by glycerol dehydrogenase: CLJU_c26570.
- Agmatine <=> N-Carbamoylputrescine. Agmatine + H2O <=> N-Carbamoylputrescine + Ammonia (R01416, EC 3.5.3.12). Catalysed by agmatine deiminase: CLJU_c42490.
- 3,4-Dihydroxymandelaldehyde <=> 3,4-Dihydroxyphenylethyleneglycol. 3,4-Dihydroxyphenylethyleneglycol + NAD+ <=> 3,4-Dihydroxymandelaldehyde + NADH + H+ (R04880, EC 1.1.1.1). Catalysed by S-(hydroxymethyl)glutathione dehydrogenase / alcohol dehydrogenase: CLJU_c19540; acetaldehyde dehydrogenase / alcohol dehydrogenase: adhE1, adhE2.
- Creatinine <=> N-Methylhydantoin. Creatinine + H2O <=> N-Methylhydantoin + Ammonia (R02922, EC 3.5.4.21). Catalysed by cytosine/creatinine deaminase: CLJU_c19230.
- 3'-Phosphoadenylyl sulfate <=> Adenylyl sulfate. 3'-Phosphoadenylyl sulfate + H2O <=> Adenylyl sulfate + Orthophosphate (R00508, EC 3.1.3.7). Catalysed by bifunctional oligoribonuclease and PAP phosphatase NrnA: CLJU_c13170.
- D-Galactose <=> D-Tagatose (R13545, EC 5.3.1.4). Catalysed by L-arabinose isomerase: araA.
- UDP-L-arabinose <=> UDP-L-arabinofuranose (R09009, EC 5.4.99.9). Catalysed by UDP-galactopyranose mutase: glf.
- Arabinan <=> L-Arabinose. Arabinan + H2O <=> Arabinan + L-Arabinose (R01762, EC 3.2.1.55). Catalysed by alpha-L-arabinofuranosidase: CLJU_c01240.
- sn-Glycerol 3-phosphate <=> Glycerone phosphate. sn-Glycerol 3-phosphate + NAD+ <=> Glycerone phosphate + NADH + H+ (R00842, EC 1.1.1.94). Catalysed by glycerol-3-phosphate dehydrogenase (NAD(P)+): CLJU_c12480.
- sn-Glycerol 3-phosphate <=> Glycerone phosphate. sn-Glycerol 3-phosphate + NADP+ <=> Glycerone phosphate + NADPH + H+ (R00844, EC 1.1.1.94). Catalysed by glycerol-3-phosphate dehydrogenase (NAD(P)+): CLJU_c12480.
- sn-Glycerol 3-phosphate <=> Glycerone phosphate. sn-Glycerol 3-phosphate + FAD <=> Glycerone phosphate + FADH2 (R00848, EC 1.1.5.3). Catalysed by glycerol-3-phosphate dehydrogenase: CLJU_c37480.
- 1,2-Diacyl-sn-glycerol <=> Phosphatidate. ATP + 1,2-Diacyl-sn-glycerol <=> ADP + Phosphatidate (R02240, EC 2.7.1.107). Catalysed by diacylglycerol kinase (ATP): CLJU_c08090.
- 1,2-Diacyl-sn-glycerol <=> 3-D-Glucosyl-1,2-diacylglycerol. UDP-glucose + 1,2-Diacyl-sn-glycerol <=> UDP + 3-D-Glucosyl-1,2-diacylglycerol (R02689, EC 2.4.1.315). Catalysed by processive 1,2-diacylglycerol beta-glucosyltransferase: murG1 (CLJU_c02160), CLJU_c15830.
- 3-D-Glucosyl-1,2-diacylglycerol <=> Diglucosyldiacylglycerol. 3-D-Glucosyl-1,2-diacylglycerol + UDP-glucose <=> Diglucosyldiacylglycerol + UDP (R04377, EC 2.4.1.315). Catalysed by processive 1,2-diacylglycerol beta-glucosyltransferase: murG1, CLJU_c15830.
- Diglucosyldiacylglycerol <=> Glycerophosphoglycoglycerolipid. Phosphatidylglycerol + Diglucosyldiacylglycerol <=> 1,2-Diacyl-sn-glycerol + Glycerophosphoglycoglycerolipid (R05081, EC 2.7.8.20). Catalysed by lipoteichoic acid synthase: CLJU_c08770, CLJU_c25080.
- 1,2-Diacyl-sn-glycerol <=> 1,2-Diacyl-3-alpha-D-glucosyl-sn-glycerol. UDP-glucose + 1,2-Diacyl-sn-glycerol <=> UDP + 1,2-Diacyl-3-alpha-D-glucosyl-sn-glycerol (R10850, EC 2.4.1.337). Catalysed by 1,2-diacylglycerol 3-alpha-glucosyltransferase: CLJU_c19690.
- alpha-Kojibiosyldiacylglycerol <=> Glycerophosphoglycoglycerolipid. Phosphatidylglycerol + alpha-Kojibiosyldiacylglycerol <=> 1,2-Diacyl-sn-glycerol + Glycerophosphoglycoglycerolipid (R10849, EC 2.7.8.20). Catalysed by lipoteichoic acid synthase: CLJU_c08770, CLJU_c25080.
- CDP-diacylglycerol <=> Phosphatidylglycerophosphate. CDP-diacylglycerol + sn-Glycerol 3-phosphate <=> CMP + Phosphatidylglycerophosphate (R01801, EC 2.7.8.5). Catalysed by CDP-diacylglycerol---glycerol-3-phosphate 3-phosphatidyltransferase: pgsA (CLJU_c13270), CLJU_c34880.
- CDP-diacylglycerol + Phosphatidylglycerol <=> Cardiolipin. Phosphatidylglycerol + CDP-diacylglycerol <=> Cardiolipin + CMP (R02030, EC 2.7.8.41). Catalysed by cardiolipin synthase (CMP-forming): CLJU_c25730.
- Cardiolipin <=> Phosphatidylglycerol. 2 Phosphatidylglycerol <=> Cardiolipin + Glycerol (R07390, EC 2.7.8.-). Catalysed by cardiolipin synthase A/B: cls1 (CLJU_c08890), cls2 (CLJU_c29040).
- D-Glucose 6-phosphate <=> D-Glucose. ATP + D-Glucose <=> ADP + D-Glucose 6-phosphate (R00299, EC 2.7.1.2). Catalysed by glucokinase: CLJU_c20810.
- D-Glucose 6-phosphate <=> D-Fructose 6-phosphate (R00771, EC 5.3.1.9). Catalysed by glucose-6-phosphate isomerase: CLJU_c37130.
- Glutathione <=> Cys-Gly. Glutathione + H2O <=> Cys-Gly + L-Glutamate (R00494, EC 3.4.19.13). Catalysed by gamma-glutamyltranspeptidase / glutathione hydrolase: ggt (CLJU_c19030).
- Glutathione <=> (5-L-Glutamyl)-L-amino acid. Glutathione + L-Amino acid <=> Cys-Gly + (5-L-Glutamyl)-L-amino acid (R01262, EC 2.3.2.2). Catalysed by gamma-glutamyltranspeptidase / glutathione hydrolase: ggt.
- R-S-Glutathione <=> R-S-Cysteinylglycine. R-S-Glutathione + H2O <=> R-S-Cysteinylglycine + L-Glutamate (R03916, EC 2.3.2.2). Catalysed by gamma-glutamyltranspeptidase / glutathione hydrolase: ggt.
- Nitroalkane <=> Nitrite. Ethylnitronate + Oxygen + Reduced FMN <=> Acetaldehyde + Nitrite + FMN + H2O (R00025, EC 1.13.12.16). Catalysed by nitronate monooxygenase: CLJU_c42210.
- 4-Hydroxy-2-oxoglutarate <=> Glyoxylate. 4-Hydroxy-2-oxoglutarate <=> Pyruvate + Glyoxylate (R00470, EC 4.1.3.42). Catalysed by 2-dehydro-3-deoxyphosphogluconate aldolase / (4S)-4-hydroxy-2-oxoglutarate aldolase: CLJU_c11630, CLJU_c13610.
- L-Asparagine <=> L-Aspartate. ATP + L-Aspartate + L-Glutamine + H2O <=> AMP + Diphosphate + L-Asparagine + L-Glutamate (R00578, EC 6.3.5.4). Catalysed by asparagine synthase (glutamine-hydrolysing): CLJU_c05460, asn (CLJU_c17710), asnB (CLJU_c26720).
- ITP <=> IMP. ITP + H2O <=> IMP + Diphosphate (R00720, EC 3.6.1.66). Catalysed by XTP/dITP diphosphohydrolase: CLJU_c36850.
- Ethanol <=> Acetaldehyde. Ethanol + NAD+ <=> Acetaldehyde + NADH + H+ (R00754, EC 1.1.1.1). Catalysed by S-(hydroxymethyl)glutathione dehydrogenase / alcohol dehydrogenase: CLJU_c19540; acetaldehyde dehydrogenase / alcohol dehydrogenase: adhE1, adhE2.
- D-Sorbitol <=> D-Fructose. D-Sorbitol + NAD+ <=> D-Fructose + NADH + H+ (R00875, EC 1.1.1.14). Catalysed by L-iditol 2-dehydrogenase: CLJU_c11560.
- ADP-ribose <=> D-Ribose 5-phosphate. ADP-ribose + H2O <=> AMP + D-Ribose 5-phosphate (R01054, EC 3.6.1.13, 3.6.1.-). Catalysed by ADP-ribose diphosphatase: CLJU_c11240, CLJU_c32050.
- Butanal <=> Butanoyl-CoA. Butanal + CoA + NAD+ <=> Butanoyl-CoA + NADH + H+ (R01172, EC 1.2.1.10). Catalysed by acetaldehyde dehydrogenase (acetylating): CLJU_c11960, CLJU_c39730; acetaldehyde dehydrogenase / alcohol dehydrogenase: adhE1, adhE2.
- O-Acetyl-L-homoserine <=> L-Homocysteine. O-Acetyl-L-homoserine + Hydrogen sulfide <=> L-Homocysteine + Acetate (R01287, EC 2.5.1.49). Catalysed by O-acetylhomoserine (thiol)-lyase: CLJU_c06640.
- 2-Oxosuccinamate <=> Oxaloacetate. 2-Oxosuccinamate + H2O <=> Oxaloacetate + Ammonia (R00348, EC 3.5.1.3). Catalysed by omega-amidase: CLJU_c21390.
- 5-Methylcytosine <=> Thymine. 5-Methylcytosine + H2O <=> Thymine + Ammonia (R01411, EC 3.5.4.1). Catalysed by cytosine/creatinine deaminase: CLJU_c19230.
- D-Xylonate <=> 2-Dehydro-3-deoxy-D-xylonate. D-Xylonate <=> 2-Dehydro-3-deoxy-D-xylonate + H2O (R02429, EC 4.2.1.82). Catalysed by xylonate dehydratase: CLJU_c00610.
- 2-Dehydro-3-deoxy-D-xylonate <=> Pyruvate. 2-Dehydro-3-deoxy-D-xylonate <=> Pyruvate + Glycolaldehyde (R01782, EC 4.1.2.28). Catalysed by 2-dehydro-3-deoxy-D-pentonate aldolase: CLJU_c00600, CLJU_c28230.
- D-Xylose <=> D-Xylulose (R01432, EC 5.3.1.5). Catalysed by xylose isomerase: CLJU_c18240.
- Cob(I)alamin <=> Cobamide coenzyme. ATP + Cob(I)alamin <=> Triphosphate + Cobamide coenzyme (R01492, EC 2.5.1.17). Catalysed by cob(I)alamin adenosyltransferase: cobO.
- Deoxycytidine <=> dCMP. dCMP + H2O <=> Deoxycytidine + Orthophosphate (R01664, EC 3.1.3.5). Catalysed by 5'/3'-nucleotidase: surE.
- Pyridoxal <=> Pyridoxamine. Pyridoxamine + H2O + Oxygen <=> Pyridoxal + Ammonia + Hydrogen peroxide (R01710, EC 1.4.3.5). Catalysed by pyridoxamine 5'-phosphate oxidase: CLJU_c32260.
- Pyridoxal <=> Pyridoxine. Pyridoxine + Oxygen <=> Pyridoxal + Hydrogen peroxide (R01711, EC 1.4.3.5). Catalysed by pyridoxamine 5'-phosphate oxidase: CLJU_c32260.
- (R)-S-Lactoylglutathione <=> (R)-Lactate. (R)-S-Lactoylglutathione + H2O <=> Glutathione + (R)-Lactate (R01736, EC 3.1.2.6). Catalysed by hydroxyacylglutathione hydrolase: CLJU_c05640, CLJU_c25140, CLJU_c33690.
- O-Acetyl-L-homoserine <=> L-Homoserine. Acetyl-CoA + L-Homoserine <=> CoA + O-Acetyl-L-homoserine (R01776, EC 2.3.1.31). Catalysed by homoserine O-succinyltransferase/O-acetyltransferase: metA.
- O-Acetyl-L-homoserine <=> L-Homocysteine. O-Acetyl-L-homoserine + Thiosulfate + Thioredoxin + H+ <=> L-Homocysteine + Sulfite + Thioredoxin disulfide + Acetate (R02026). Catalysed by O-acetylhomoserine (thiol)-lyase: CLJU_c06640.
- (S)-Lactaldehyde <=> Methylglyoxal. (S)-Lactaldehyde + NADP+ <=> Methylglyoxal + NADPH + H+ (R02260, EC 1.1.1.283). Catalysed by methylglyoxal/glyoxal reductase: CLJU_c17820.
- (S)-Lactaldehyde <=> Methylglyoxal. (S)-Lactaldehyde + NAD+ <=> Methylglyoxal + NADH + H+ (R10715, EC 1.1.1.6). Catalysed by glycerol dehydrogenase: CLJU_c26570.
- Nicotinamide-beta-riboside <=> Nicotinamide. Nicotinamide-beta-riboside + Orthophosphate <=> Nicotinamide + alpha-D-Ribose 1-phosphate (R02294, EC 2.4.2.1). Catalysed by purine-nucleoside phosphorylase: punA.
- Nicotinamide-beta-riboside <=> Nicotinamide D-ribonucleotide. Nicotinamide D-ribonucleotide + H2O <=> Nicotinamide-beta-riboside + Orthophosphate (R02323, EC 3.1.3.5). Catalysed by 5'/3'-nucleotidase: surE.
- Nicotinamide D-ribonucleotide <=> NAD+. NAD+ + H2O <=> AMP + Nicotinamide D-ribonucleotide (R00103, EC 3.6.1.22). Catalysed by NAD+ diphosphatase: CLJU_c00910, CLJU_c19510.
- Nicotinamide D-ribonucleotide <=> NAD+. ATP + Nicotinamide D-ribonucleotide <=> Diphosphate + NAD+ (R00137, EC 2.7.7.18). Catalysed by nicotinate-nucleotide adenylyltransferase: nadD.
- L-Rhamnose <=> L-Rhamnulose (R02437, EC 5.3.1.14). Catalysed by L-rhamnose isomerase: CLJU_c42600.
- L-Rhamnulose <=> L-Rhamnulose 1-phosphate. ATP + L-Rhamnulose <=> ADP + L-Rhamnulose 1-phosphate (R03014, EC 2.7.1.5). Catalysed by rhamnulokinase: CLJU_c42610.
- L-Rhamnulose 1-phosphate <=> Glycerone phosphate. L-Rhamnulose 1-phosphate <=> Glycerone phosphate + (S)-Lactaldehyde (R02263, EC 4.1.2.19). Catalysed by rhamnulose-1-phosphate aldolase: CLJU_c42590.
- Deoxycytidine <=> Deoxyuridine. Deoxycytidine + H2O <=> Deoxyuridine + Ammonia (R02485, EC 3.5.4.5). Catalysed by cytidine deaminase: cdd.
- Deoxyuridine <=> dUMP. dUMP + H2O <=> Deoxyuridine + Orthophosphate (R02102, EC 3.1.3.5). Catalysed by 5'/3'-nucleotidase: surE.
- Deoxyuridine <=> Uracil. Deoxyuridine + Orthophosphate <=> Uracil + 2-Deoxy-D-ribose 1-phosphate (R02484, EC 2.4.2.2, 2.4.2.1). Catalysed by pyrimidine-nucleoside phosphorylase: pdp; purine-nucleoside phosphorylase: punA.
- beta-D-Fructose 6-phosphate <=> alpha-D-Glucose 6-phosphate. alpha-D-Glucose 6-phosphate <=> beta-D-Fructose 6-phosphate (R02740, EC 5.3.1.9). Catalysed by glucose-6-phosphate isomerase: CLJU_c37130.
- 2-Deoxy-D-ribose 1-phosphate <=> 2-Deoxy-D-ribose 5-phosphate (R02749, EC 5.4.2.7). Catalysed by phosphopentomutase: deoB.
- 2-Deoxy-D-ribose 5-phosphate <=> D-Glyceraldehyde 3-phosphate. 2-Deoxy-D-ribose 5-phosphate <=> D-Glyceraldehyde 3-phosphate + Acetaldehyde (R01066, EC 4.1.2.4). Catalysed by deoxyribose-phosphate aldolase: deoC (CLJU_c18130).
- 3-Oxoacyl-[acyl-carrier protein] <=> (3R)-3-Hydroxyacyl-[acyl-carrier protein]. (3R)-3-Hydroxyacyl-[acyl-carrier protein] + NADP+ <=> 3-Oxoacyl-[acyl-carrier protein] + NADPH + H+ (R02767, EC 1.1.1.100). Catalysed by 3-oxoacyl-[acyl-carrier protein] reductase: CLJU_c29220, fabG1, fabG2.
- (3R)-3-Hydroxyacyl-[acyl-carrier protein] <=> trans-2,3-Dehydroacyl-[acyl-carrier protein]. (3R)-3-Hydroxyacyl-[acyl-carrier protein] <=> trans-2,3-Dehydroacyl-[acyl-carrier protein] + H2O (R10208, EC 4.2.1.59). Catalysed by 3-hydroxyacyl-[acyl-carrier-protein] dehydratase: fabZ.
- UDP-N-acetylmuramoyl-L-alanine <=> UDP-N-acetylmuramoyl-L-alanyl-D-glutamate. ATP + UDP-N-acetylmuramoyl-L-alanine + D-Glutamate <=> ADP + Orthophosphate + UDP-N-acetylmuramoyl-L-alanyl-D-glutamate (R02783, EC 6.3.2.9). Catalysed by UDP-N-acetylmuramoylalanine--D-glutamate ligase: murD (CLJU_c41450).
- UDP-N-acetylmuramoyl-L-alanyl-gamma-D-glutamyl-L-lysine <=> UDPMurNAc(oyl-L-Ala-D-gamma-Glu-L-Lys-D-Ala-D-Ala). ATP + UDP-N-acetylmuramoyl-L-alanyl-gamma-D-glutamyl-L-lysine + D-Alanyl-D-alanine <=> ADP + Orthophosphate + UDPMurNAc(oyl-L-Ala-D-gamma-Glu-L-Lys-D-Ala-D-Ala) (R04573, EC 6.3.2.10). Catalysed by UDP-N-acetylmuramoyl-tripeptide--D-alanyl-D-alanine ligase: murF.
- UDPMurNAc(oyl-L-Ala-D-gamma-Glu-L-Lys-D-Ala-D-Ala) <=> MurAc(oyl-L-Ala-D-gamma-Glu-L-Lys-D-Ala-D-Ala)-diphospho-undecaprenol. UDPMurNAc(oyl-L-Ala-D-gamma-Glu-L-Lys-D-Ala-D-Ala) + di-trans,poly-cis-Undecaprenyl phosphate <=> UMP + MurAc(oyl-L-Ala-D-gamma-Glu-L-Lys-D-Ala-D-Ala)-diphospho-undecaprenol (R05629, EC 2.7.8.13). Catalysed by phospho-N-acetylmuramoyl-pentapeptide-transferase: mraY.
- MurAc(oyl-L-Ala-D-gamma-Glu-L-Lys-D-Ala-D-Ala)-diphospho-undecaprenol <=> Undecaprenyl-diphospho-N-acetylmuramoyl-(N-acetylglucosamine)-L-alanyl-gamma-D-glutamyl-L-lysyl-D-alanyl-D-alanine. MurAc(oyl-L-Ala-D-gamma-Glu-L-Lys-D-Ala-D-Ala)-diphospho-undecaprenol + UDP-N-acetyl-alpha-D-glucosamine <=> Undecaprenyl-diphospho-N-acetylmuramoyl-(N-acetylglucosamine)-L-alanyl-gamma-D-glutamyl-L-lysyl-D-alanyl-D-alanine + UDP (R05662, EC 2.4.1.227). Catalysed by UDP-N-acetylglucosamine--N-acetylmuramyl-(pentapeptide) pyrophosphoryl-undecaprenol N-acetylglucosamine transferase: murG2.
- Undecaprenyl-diphospho-N-acetylmuramoyl-(N-acetylglucosamine)-L-alanyl-gamma-D-glutamyl-L-lysyl-D-alanyl-D-alanine <=> Undecaprenyl-diphospho-N-acetylmuramoyl-(N-acetylglucosamine)-L-alanyl-D-isoglutaminyl-L-lysyl-D-alanyl-D-alanine. ATP + Undecaprenyl-diphospho-N-acetylmuramoyl-(N-acetylglucosamine)-L-alanyl-gamma-D-glutamyl-L-lysyl-D-alanyl-D-alanine + Ammonia <=> ADP + Orthophosphate + Undecaprenyl-diphospho-N-acetylmuramoyl-(N-acetylglucosamine)-L-alanyl-D-isoglutaminyl-L-lysyl-D-alanyl-D-alanine (R05030, EC 6.3.5.13). Catalysed by lipid II isoglutaminyl synthase (glutamine-hydrolysing): CLJU_c06190; lipid II isoglutaminyl synthase (glutamine-hydrolysing): CLJU_c06200.
- XTP <=> Xanthosine 5'-phosphate. XTP + H2O <=> Xanthosine 5'-phosphate + Diphosphate (R02720, EC 3.6.1.66). Catalysed by XTP/dITP diphosphohydrolase: CLJU_c36850.
- Pantetheine <=> Pantetheine 4'-phosphate. ATP + Pantetheine <=> ADP + Pantetheine 4'-phosphate (R02971, EC 2.7.1.33). Catalysed by type III pantothenate kinase: CLJU_c41520.
- UDP-N-acetylmuramoyl-L-alanine <=> UDP-N-acetylmuramate. ATP + UDP-N-acetylmuramate + L-Alanine <=> ADP + Orthophosphate + UDP-N-acetylmuramoyl-L-alanine (R03193, EC 6.3.2.8). Catalysed by UDP-N-acetylmuramate--alanine ligase: murC (CLJU_c41810).
- 2-Carboxy-2,5-dihydro-5-oxofuran-2-acetate <=> 2-Oxo-2,3-dihydrofuran-5-acetate. 2-Carboxy-2,5-dihydro-5-oxofuran-2-acetate <=> 2-Oxo-2,3-dihydrofuran-5-acetate + CO2 (R03470, EC 4.1.1.44). Catalysed by 4-carboxymuconolactone decarboxylase: CLJU_c25650, cmd (CLJU_c36030).
- 3'-AMP <=> Adenosine. 3'-AMP + H2O <=> Adenosine + Orthophosphate (R01562, EC 3.1.3.6). Catalysed by 5'/3'-nucleotidase: surE.
- 3'-UMP <=> Uridine. 3'-UMP + H2O <=> Uridine + Orthophosphate (R01877, EC 3.1.3.6). Catalysed by 5'/3'-nucleotidase: surE.
- Cyanate <=> Carbamate. Cyanate + H+ + HCO3- <=> CO2 + Carbamate (R03546, EC 4.2.1.104). Catalysed by cyanate lyase: CLJU_c14770.
- Carbamate <=> Carbamoyl phosphate. ATP + Carbamate <=> ADP + Carbamoyl phosphate (R01395, EC 2.7.2.2, 6.3.5.5). Catalysed by carbamate kinase: arcC1, CLJU_c15300, CLJU_c23570, arcC2, CLJU_c28000, CLJU_c42550; carbamoyl-phosphate synthase large subunit: carB1, carB2; carbamoyl-phosphate synthase small subunit: carA1, carA2.
- D-Allose 6-phosphate <=> D-Allulose 6-phosphate (R09030, EC 5.3.1.6). Catalysed by ribose 5-phosphate isomerase B: CLJU_c02310.
- Hydrogen selenide <=> Selenophosphoric acid. ATP + Hydrogen selenide + H2O <=> AMP + Selenophosphoric acid + Orthophosphate (R03595, EC 2.7.9.3). Catalysed by selenide, water dikinase: CLJU_c07460, CLJU_c27720.
- Selenophosphoric acid <=> L-Selenocysteinyl-tRNA(Sec). L-Seryl-tRNA(Sec) + Selenophosphoric acid <=> L-Selenocysteinyl-tRNA(Sec) + Orthophosphate (R08219, EC 2.9.1.1). Catalysed by L-seryl-tRNA(Ser) seleniumtransferase: CLJU_c07470, CLJU_c27710.
- Glutaminyl-tRNA <=> L-Glutamine. ATP + L-Glutamine + tRNA(Gln) <=> AMP + Diphosphate + Glutaminyl-tRNA (R03652, EC 6.1.1.18). Catalysed by glutaminyl-tRNA synthetase: glnS (CLJU_c26740).
- Glutaminyl-tRNA <=> L-Glutamyl-tRNA(Gln). Glutaminyl-tRNA + L-Glutamate + Orthophosphate + ADP <=> L-Glutamyl-tRNA(Gln) + L-Glutamine + ATP + H2O (R03905, EC 6.3.5.7). Catalysed by aspartyl-tRNA(Asn)/glutamyl-tRNA(Gln) amidotransferase subunit A: gatA (CLJU_c36920); aspartyl-tRNA(Asn)/glutamyl-tRNA(Gln) amidotransferase subunit B: gatB (CLJU_c36910); aspartyl-tRNA(Asn)/glutamyl-tRNA(Gln) amidotransferase subunit C: gatC (CLJU_c36930).
- 3'-CMP <=> Cytidine. 3'-CMP + H2O <=> Cytidine + Orthophosphate (R02370, EC 3.1.3.6). Catalysed by 5'/3'-nucleotidase: surE.
- 4-Hydroxyphenylethanol <=> 4-Hydroxyphenylacetaldehyde. 4-Hydroxyphenylethanol + NAD+ <=> 4-Hydroxyphenylacetaldehyde + NADH + H+ (R04304, EC 1.1.1.90). Catalysed by aryl-alcohol dehydrogenase: CLJU_c16150, CLJU_c38580.
- O-1-Alk-1-enyl-2-acyl-sn-glycero-3-phosphoethanolamine <=> 1-Alkenyl-2-acylglycerol. O-1-Alk-1-enyl-2-acyl-sn-glycero-3-phosphoethanolamine + H2O <=> 1-Alkenyl-2-acylglycerol + Ethanolamine phosphate (R07381, EC 3.1.4.3). Catalysed by phospholipase C: CLJU_c22020.
- Phenylpropanoate <=> trans-Cinnamate. Phenylpropanoate + NAD+ <=> trans-Cinnamate + NADH + H+ (R02252, EC 1.3.1.31). Catalysed by 2-enoate reductase: CLJU_c29840, CLJU_c33480.
- L-Selenocystathionine <=> Selenohomocysteine. L-Selenocystathionine + H2O <=> Selenohomocysteine + Ammonia + Pyruvate (R04941, EC 4.4.1.13). Catalysed by cysteine-S-conjugate beta-lyase: metB; cysteine-S-conjugate beta-lyase: CLJU_c27610.
- Selenohomocysteine <=> L-Selenomethionine. Selenohomocysteine + 5-Methyltetrahydropteroyltri-L-glutamate <=> L-Selenomethionine + Tetrahydropteroyltri-L-glutamate (R09365, EC 2.1.1.13). Catalysed by 5-methyltetrahydrofolate--homocysteine methyltransferase: metH1.
- L-Selenomethionine <=> Selenomethionyl-tRNA(Met). ATP + L-Selenomethionine + tRNA(Met) <=> AMP + Diphosphate + Selenomethionyl-tRNA(Met) (R04773, EC 6.1.1.10). Catalysed by methionyl-tRNA synthetase: metS (CLJU_c01730).
- Guanosine 3'-phosphate <=> Guanosine. Guanosine 3'-phosphate + H2O <=> Guanosine + Orthophosphate (R02148, EC 3.1.3.6). Catalysed by 5'/3'-nucleotidase: surE.
- trans-3-Chloroallyl aldehyde <=> trans-3-Chloro-2-propene-1-ol. trans-3-Chloro-2-propene-1-ol + NAD+ <=> trans-3-Chloroallyl aldehyde + NADH + H+ (R05233, EC 1.1.1.1). Catalysed by S-(hydroxymethyl)glutathione dehydrogenase / alcohol dehydrogenase: CLJU_c19540; acetaldehyde dehydrogenase / alcohol dehydrogenase: adhE1, adhE2.
- cis-3-Chloroallyl aldehyde <=> cis-3-Chloro-2-propene-1-ol. cis-3-Chloro-2-propene-1-ol + NAD+ <=> cis-3-Chloroallyl aldehyde + NADH + H+ (R05234, EC 1.1.1.1). Catalysed by S-(hydroxymethyl)glutathione dehydrogenase / alcohol dehydrogenase: CLJU_c19540; acetaldehyde dehydrogenase / alcohol dehydrogenase: adhE1, adhE2.
- D-Galactarate <=> 5-Dehydro-4-deoxy-D-glucarate. D-Galactarate <=> 5-Dehydro-4-deoxy-D-glucarate + H2O (R05608, EC 4.2.1.42). Catalysed by galactarate dehydratase: CLJU_c28100.
- Cobalt-precorrin 3 <=> Cobalt-precorrin 4. Cobalt-precorrin 3 + S-Adenosyl-L-methionine <=> Cobalt-precorrin 4 + S-Adenosyl-L-homocysteine (R05809, EC 2.1.1.131). Catalysed by precorrin-3B C17-methyltransferase / cobalt-factor III methyltransferase: cbiH.
- L-Allothreonine <=> Glycine. L-Allothreonine <=> Glycine + Acetaldehyde (R06171, EC 4.1.2.48). Catalysed by threonine aldolase: CLJU_c26170.
- (R)-Lipoate <=> Lipoyl-AMP. ATP + (R)-Lipoate <=> Diphosphate + Lipoyl-AMP (R07770, EC 6.3.1.20). Catalysed by lipoate---protein ligase: CLJU_c09210, lplA.
- scyllo-Inositol <=> 2,4,6/3,5-Pentahydroxycyclohexanone. scyllo-Inositol + NADP+ <=> 2,4,6/3,5-Pentahydroxycyclohexanone + NADPH + H+ (R09954, EC 1.1.1.-). Catalysed by scyllo-inositol 2-dehydrogenase (NADP+): CLJU_c26040.
- Propan-2-ol <=> Acetone. Acetone + NADPH + H+ <=> Propan-2-ol + NADP+ (R01550, EC 1.1.1.80). Catalysed by isopropanol dehydrogenase (NADP+): CLJU_c24860.
- Propane-1,2-diol <=> Hydroxyacetone. Propane-1,2-diol + NAD+ <=> Hydroxyacetone + NADH + H+ (R10717, EC 1.1.1.6). Catalysed by glycerol dehydrogenase: CLJU_c26570.
- (S)-2-Aminobutanoate <=> 2-Oxobutanoate. (S)-2-Aminobutanoate + 2-Oxoglutarate <=> 2-Oxobutanoate + L-Glutamate (R10991, EC 2.6.1.42). Catalysed by branched-chain amino acid aminotransferase: CLJU_c08740, ilvE1.
- (R)-Lipoate <=> Enzyme N6-(lipoyl)lysine. ATP + (R)-Lipoate + [Lipoyl-carrier protein]-L-lysine <=> Protein N6-(lipoyl)lysine + AMP + Diphosphate (R11143, EC 6.3.1.20). Catalysed by lipoate---protein ligase: CLJU_c09210, lplA.
- Acyl-[acyl-carrier protein] <=> Acyl phosphate. Acyl-[acyl-carrier protein] + Orthophosphate <=> Acyl phosphate + Acyl-carrier protein (R12240, EC 2.3.1.274). Catalysed by phosphate acyltransferase: plsX (CLJU_c12810).
- (R)-Lipoate <=> Lipoylprotein. ATP + (R)-Lipoate + Glycine cleavage system H <=> Lipoylprotein + AMP + Diphosphate (R12433, EC 6.3.1.20). Catalysed by lipoate---protein ligase: CLJU_c09210, lplA.
- Dihydrolipoate <=> Dihydrolipoyl-AMP. ATP + Dihydrolipoate <=> Dihydrolipoyl-AMP + Diphosphate (R12434). Catalysed by lipoate---protein ligase: CLJU_c09210, lplA.
- Kaempferol <=> Dihydrokaempferol (R13068). Catalysed by flavone/flavonol reductase: CLJU_c30220.
- Acyl-[acyl-carrier protein] + Malonyl-[acyl-carrier protein] <=> 3-Oxoacyl-[acyl-carrier protein] + CO2 + Acyl-carrier protein (R02768, EC 2.3.1.179). Catalysed by 3-oxoacyl-[acyl-carrier-protein] synthase II: fabF.

## Other genes on the map
- atpB (CLJU_c02370): F1Fo ATPase, subunit A [K02108]
- atpF (CLJU_c02390): F1Fo ATPase, subunit B [K02109]
- atpE (CLJU_c02380): F1F0 ATPase, subunit C [K02110]
- atpA (CLJU_c02410): F1Fo ATPase, subunit alpha [K02111; EC 7.1.2.2, 7.2.2.1]
- atpD (CLJU_c02430): F1Fo ATPase, subunit beta [K02112; EC 7.1.2.2, 7.2.2.1]
- atpH (CLJU_c02400): F1Fo ATPase, subunit delta [K02113]
- atpC (CLJU_c02440): F1Fo ATPase, subunit epsilon [K02114]
- atpG (CLJU_c02420): F1Fo ATPase, subunit gamma [K02115]
- CLJU_c03150: predicted peptidoglycan synthetase [K05364]
- CLJU_c33940: predicted bifunctional transglycosylase/transpeptidase [K05366; EC 2.4.99.28, 3.4.16.4]
- CLJU_c07250: predicted penicillin-binding protein 2 [K05515; EC 3.4.16.4]
- CLJU_c20280: predicted penicillin binding protein, transpeptidase domain [K05515; EC 3.4.16.4]
- dacA1 (CLJU_c07440): D-alanyl-D-alanine carboxypeptidase precursor [K07258; EC 3.4.16.4]
- dacC (CLJU_c11270): D-alanyl-D-alanine carboxypeptidase [K07258; EC 3.4.16.4]
- CLJU_c11330: D-alanyl-D-alanine carboxypeptidase related protein [K07258; EC 3.4.16.4]
- CLJU_c14360: D-alanyl-D-alanine carboxypeptidase precursor [K07258; EC 3.4.16.4]
- CLJU_c15720: D-alanyl-D-alanine carboxypeptidase [K07260; EC 3.4.17.14]
- ftsI1 (CLJU_c10560): predicted cell division protein [K08384]
- ftsI2 (CLJU_c38810): predicted cell division protein [K08384]
- CLJU_c15910: predicted multimodular transpeptidase-transglycosylase [K18770; EC 2.4.99.28, 3.4.16.4]

## Modules complete in this genome
- Lysine biosynthesis, DAP aminotransferase pathway, aspartate => lysine (M00527)
- Valine/isoleucine biosynthesis, pyruvate => valine / 2-oxobutanoate => isoleucine (M00019)
- Cysteine biosynthesis, serine => cysteine (M00021)
- Tryptophan biosynthesis, chorismate => tryptophan (M00023)
- Histidine biosynthesis, PRPP => histidine (M00026)
- Ornithine biosynthesis, glutamate => ornithine (M00028)
- De novo pyrimidine biosynthesis, glutamine (+ PRPP) => UMP (M00051)
- C1-unit interconversion, prokaryotes (M00140)
- Histidine degradation, histidine => N-formiminoglutamate => glutamate (M00045)
- Citrate cycle, first carbon oxidation, oxaloacetate => 2-oxoglutarate (M00010)
- Glycolysis, core module involving three-carbon compounds (M00002)
- Gluconeogenesis, oxaloacetate => fructose-6P (M00003)
- PRPP biosynthesis, ribose-5P => PRPP (M00005)
- Glycolysis (Embden-Meyerhof pathway), glucose => pyruvate (M00001)
- NAD biosynthesis, aspartate => quinolinate => NAD (M00115)
- Reductive acetyl-CoA pathway (Wood-Ljungdahl pathway) (M00377)
- Pentose phosphate pathway, non-oxidative phase, fructose-6P => ribose-5P (M00007)
- Proline biosynthesis, glutamate => proline (M00015)
- Threonine biosynthesis, aspartate => homoserine => threonine (M00018)
- Coenzyme A biosynthesis, pantothenate => CoA (M00120)
- Cobalamin biosynthesis, cobyrinate a,c-diamide => cobalamin (M00122)
- UDP-Glc biosynthesis, Glc => UDP-Glc (M00549)
- Glycine cleavage system (M00621)
- Isoleucine biosynthesis, threonine => 2-oxobutanoate => isoleucine (M00570)
- F-type ATPase, prokaryotes and chloroplasts (M00157)
- Phosphate acetyltransferase-acetate kinase pathway, acetyl-CoA => acetate (M00579)
- Leucine biosynthesis, 2-oxoisovalerate => 2-oxoisocaproate (M00432)
- Fatty acid biosynthesis, initiation (M00082)
- Fatty acid biosynthesis, elongation (M00083)
- Pyruvate oxidation, pyruvate => acetyl-CoA (M00307)
- Phosphatidylethanolamine (PE) biosynthesis, PA => PS => PE (M00093)
- Nitrogen fixation, nitrogen => ammonia (M00175)
- Arginine biosynthesis, ornithine => arginine (M00844)
- dTDP-L-Rha biosynthesis, Glc-1P => dTDP-L-Rha (M00793)
- Flavone degradation, luteolin/apigenin => DHCA/phloretate (M00967)
- UDP-GlcNAc biosynthesis, prokaryotes, Fru-6P => UDP-GlcNAc (M00909)
- Pyridoxal phosphate biosynthesis, R5P + glyceraldehyde-3P + glutamine => pyridoxal-P (M00916)
- Thiamine salvage pathway, HMP/HET => TMP (M00899)
- Cobalamin biosynthesis, anaerobic, uroporphyrinogen III => sirohydrochlorin => cobyrinate a,c-diamide (M00924)
- UDP-MurNAc biosynthesis, Fru-6P => UDP-MurNAc (M00995)
- UDP-ManNAc3NAcA biosynthesis, UDP-GlcNAc => UDP-ManNAc3NAcA (M01035)
- UDP-Galf biosynthesis, UDP-Glc => UDP-Galf (M01004)

## Related pathways
- Glycolysis / Gluconeogenesis; Citrate cycle (TCA cycle); Pentose phosphate pathway; Pentose and glucuronate interconversions; Fructose and mannose metabolism; Galactose metabolism; Ascorbate and aldarate metabolism; Fatty acid biosynthesis; Fatty acid degradation; Mycolic acid biosynthesis; Ubiquinone and other terpenoid-quinone biosynthesis; Oxidative phosphorylation; Arginine biosynthesis; Purine metabolism; Pyrimidine metabolism; Alanine, aspartate and glutamate metabolism; Glycine, serine and threonine metabolism; Monobactam biosynthesis; Cysteine and methionine metabolism; Valine, leucine and isoleucine degradation; Valine, leucine and isoleucine biosynthesis; Lysine biosynthesis; Lysine degradation; Arginine and proline metabolism; Carbapenem biosynthesis; Histidine metabolism; Tyrosine metabolism; Phenylalanine metabolism; Benzoate degradation; Tryptophan metabolism; Phenylalanine, tyrosine and tryptophan biosynthesis; Novobiocin biosynthesis; beta-Alanine metabolism; Taurine and hypotaurine metabolism; Selenocompound metabolism; Cyanoamino acid metabolism; D-Amino acid metabolism; Glutathione metabolism; Starch and sucrose metabolism; Amino sugar and nucleotide sugar metabolism; Streptomycin biosynthesis; Polyketide sugar unit biosynthesis; Acarbose and validamycin biosynthesis; O-Antigen nucleotide sugar biosynthesis; O-Antigen repeat unit biosynthesis; Exopolysaccharide biosynthesis; Peptidoglycan biosynthesis; Teichoic acid biosynthesis; Glycerolipid metabolism; Inositol phosphate metabolism; Glycerophospholipid metabolism; Pyruvate metabolism; Xylene degradation; Chloroalkane and chloroalkene degradation; Naphthalene degradation; Glyoxylate and dicarboxylate metabolism; Nitrotoluene degradation; Propanoate metabolism; Butanoate metabolism; C5-Branched dibasic acid metabolism; One carbon pool by folate; Methane metabolism; Carbon fixation by Calvin cycle; Other carbon fixation pathways; Thiamine metabolism; Riboflavin metabolism; Vitamin B6 metabolism; Nicotinate and nicotinamide metabolism; Pantothenate and CoA biosynthesis; Biotin metabolism; Lipoic acid metabolism; Folate biosynthesis; Porphyrin metabolism; Terpenoid backbone biosynthesis; Nitrogen metabolism; Sulfur metabolism; Degradation of flavonoids; Biosynthesis of vancomycin group antibiotics
